Model Exported from COBRA Toolbox (emilpaulitz/PCM): MetaCyc:methylerythritol phosphate pathway I
Organism: Arabidopsis thaliana
5 reactions and 5 genes.

reaction | equation | compartment | EC | gene rule | PMID
DXPRI_h: 1-deoxy-D-xylulose-5-phosphate_isomeroreductase | Nicotinamide adenine dinucleotide phosphate + 2-C-Methyl-D-erythritol_4-phosphate ⇌ Nicotinamide adenine dinucleotide phosphate - reduced + H+, proton + 1-Deoxy-D-xylulose_5-phosphate | chloroplast | 1.1.1.267 | - | -
DXS_h: 1-deoxy-D-xylulose-5-phosphate_synthase | Pyruvate + H+, proton + Glyceraldehyde 3-phosphate → CO2, carbon dioxide + 1-Deoxy-D-xylulose_5-phosphate | chloroplast | 2.2.1.7 | KI387_001267 or KI387_034266 or lcl_JAHRHJ020000001.1_prot_KAH9329159.1_1299 | -
MEPCT_h: 2-C-methyl-D-erythritol 4-phosphate cytidylyltransferase | Cytidine triphosphate + H+, proton + 2-C-Methyl-D-erythritol_4-phosphate ⇌ Diphosphate, Pyrophosphate + 4-Cytidine_5-diphospho-2-C-methyl-D-erythritol | chloroplast | 2.7.7.60 | - | -
CDPMEK_h: CDP-ME_kinase | Adenosine 5-triphosphate + 4-Cytidine_5-diphospho-2-C-methyl-D-erythritol → Adenosine 5-diphosphate + H+, proton + 2-Phospho-4-cytidine_5-diphospho-2-C-methyl-D-erythritol | chloroplast | 2.7.1.148 | - | -
R05637: 2-Phospho-4-(cytidine 5'-diphospho)-2-C-methyl-D-erythritol CMP-lyase (cyclizing) | 2-Phospho-4-cytidine_5-diphospho-2-C-methyl-D-erythritol → Cytidine 5-monophosphate + 2-C-Methyl-D-erythritol 2 4-cyclodiphosphate | chloroplast | 4.6.1.12 | KI387_013305 or lcl_JAHRHJ020000009.1_prot_KAH9301722.1_1840 | -

Genes: KI387_013305, lcl_JAHRHJ020000009.1_prot_KAH9301722.1_1840, KI387_001267, KI387_034266, lcl_JAHRHJ020000001.1_prot_KAH9329159.1_1299